892 (emmaatlls/git_repository_emma): Methylglyoxal Metabolism
Organism: an organism or community that the file does not name
6 reactions and 15 genes.
The model file names no subsystems; reactions are grouped by the subsystem or pathway that their identifiers have in BiGG, VMH, KEGG or MetaCyc, so a group may be only a fragment of its pathway.

- Aminoacetone + H2O + O2 → Hydrogen peroxide + Methylglyoxal + Ammonium in the cytosol. Aminoacetone:oxygen oxidoreductase(deaminating)(flavin-containing) (EC 1.4.3.21, 1.4.3.4, 1.4.3.6), no gene assigned.
- H+ + Methylglyoxal + NADPH → Acetol cytosol + NADP+ in the cytosol. Aldose reductase (methylglyoxal) (EC 1.1.1.-), encoded by OIDAAP_00486 or OIDAAP_00656 or OIDAAP_03383 or OIDAAP_03395 or OIDAAP_03679 or OIDAAP_04510 or OIDAAP_05190 or OIDAAP_05238 or OIDAAP_06323.
- H+ + Methylglyoxal + NADH → D-Lactaldehyde + NAD+ in the cytosol. D-Lactaldehyde:NAD+ 1-oxidoreductase (EC 1.1.1.78, 1.1.1.79), encoded by OIDAAP_01581.
- Reduced glutathione + Methylglyoxal → (R)-S-Lactoylglutathione in the cytosol. Lactoylglutathione lyase (EC 4.4.1.5), encoded by OIDAAP_01584 or OIDAAP_02113.
- H2O + (R)-S-Lactoylglutathione → Reduced glutathione + H+ + D-Lactate in the cytosol. Hydroxyacylglutathione hydrolase (EC 3.1.2.6), encoded by OIDAAP_03868 or OIDAAP_04351.
- Dihydroxyacetone phosphate → Methylglyoxal + Phosphate in the cytosol. Methylglyoxal synthase (EC 4.2.3.3), encoded by OIDAAP_06048 (can also be spontaneous).

Genes: OIDAAP_00486, OIDAAP_00656, OIDAAP_03383, OIDAAP_03395, OIDAAP_03679, OIDAAP_04510, OIDAAP_05190, OIDAAP_05238, OIDAAP_06323, OIDAAP_03868, OIDAAP_04351, OIDAAP_01581, OIDAAP_01584, OIDAAP_02113, OIDAAP_06048